Cysteine Metabolism in an organism or community that the file does not name
Subsystem of SRR9221909.asm1 (Gibbons-Lab/2021_microbiome_course_data), a genome-scale metabolic model of an organism or community that the file does not name. It holds 15 reactions and 15 genes.
The model file names no subsystems; reactions are grouped by the subsystem or pathway that their identifiers have in BiGG, VMH, KEGG or MetaCyc, so a group may be only a fragment of its pathway.

- 3-Sulfino-L-alanine + 2-Oxoglutarate + H+ <-> 3-Sulfinopyruvate + L-Glutamate in the cytosol. 3-sulfino-alanine transaminase (irreversible) (EC 2.6.1.1), encoded by k79_86_20. MetaNetX MNXR94980.
- Cys Gly + H2O -> L-Cysteine + Glycine in the cytosol. Alanyl aminopeptidase (cys-gly) (EC 3.4.11.1, 3.4.11.2, 3.4.11.23, 3.4.13.-, 3.4.13.18), encoded by k79_101_46 or k79_54_18 or k79_64_37 or k79_84_90 or (k79_101_46 and k79_117_32 and k79_122_57). Rhea 28783, 28784; KEGG R00899; MetaNetX MNXR95828.
- L-Cysteine + H2O -> Hydrogen sulfide + Ammonium + Pyruvate in the cytosol. Cysteine Desulfhydrase (EC 4.4.1.1, 4.4.1.28, 4.4.1.8), encoded by k79_109_11. Rhea 24931, 24932; KEGG R00782; MetaNetX MNXR96994.
- O-Acetyl-L-serine + Hydrogen sulfide -> Acetate + L-Cysteine + H+ in the cytosol. Cysteine synthase (EC 2.5.1.47, 2.5.1.65), encoded by k79_107_8. Rhea 14829, 14830; KEGG R00897; MetaNetX MNXR97007.
- L-Cysteine <-> L-Alanine + Sulfur in the cytosol. Cysteine desulfurase, encoded by k79_84_90. MetaNetX MNXR138195.
- 2-Oxoglutarate + L-Cysteine -> L-Glutamate + Mercaptopyruvate in the cytosol. Cysteine transaminase (EC 2.6.1.1, 2.6.1.3), encoded by k79_109_11 or k79_86_20. Rhea 17441, 17442; KEGG R00895, R00896; MetaNetX MNXR96990.
- O-Acetyl-L-serine + Hydrogen sulfide -> Acetate + L-Cysteine + H+ in the cytosol. Cysteine synthase (EC 2.5.1.47, 2.5.1.65), encoded by k79_107_8. Rhea 14829, 14830; KEGG R00897; MetaNetX MNXR97007.
- 3-Sulfino-L-alanine + 2-Oxoglutarate + H+ -> 3-Sulfinopyruvate + L-Glutamate in the cytosol. ASPA2, encoded by k79_109_11.
- 3'-Phosphoadenylyl sulfate + Reduced thioredoxin -> 2 H+ + Adenosine 3',5'-bisphosphate + Sulfite + Oxidized thioredoxin in the cytosol. Phosphoadenylyl-sulfate reductase (thioredoxin) (EC 1.8.4.8), encoded by k79_113_9 or k79_122_166. KEGG R02021; MetaNetX MNXR102376.
- H2O + Adenosine 3',5'-bisphosphate -> AMP + Phosphate in the cytosol. 3',5'-bisphosphate nucleotidase (EC 3.1.3.7, 3.1.3.97), encoded by k79_97_48. Rhea 10040, 10041; KEGG R00188; MetaNetX MNXR96321.
- 5 H+ + 3 NADPH + Sulfite -> 3 H2O + Hydrogen sulfide + 3 NADP+ in the cytosol. Sulfite reductase (NADPH2) (EC 1.8.1.2), encoded by k79_23_87 and k79_37_68. Rhea 13801, 13802; KEGG R00858; MetaNetX MNXR104650.
- Acetyl-CoA + L-Serine <-> O-Acetyl-L-serine + CoA in the cytosol. Serine O-acetyltransferase (EC 2.3.1.30), encoded by k79_8_3. Rhea 24560, 24561; KEGG R00586; MetaNetX MNXR104275.
- O-Acetyl-L-serine + Reduced thioredoxin + Thiosulfate -> Acetate + L-Cysteine + H+ + Sulfite + Oxidized thioredoxin in the cytosol. Cysteine synthase  Thiosulfate (EC 2.5.1.47, 2.5.1.49, 4.2.99.8), encoded by k79_107_8. KEGG R04859; MetaNetX MNXR95636.
- O-Acetyl-L-serine + Thiosulfate -> Acetate + S-Sulfo-L-cysteine in the cytosol. O-acetyl-L-serine sulfhydrylase (EC 2.5.1.47), encoded by k79_107_8. Rhea 30891, 30892; KEGG R03132; MetaNetX MNXR95415.
- 2 Reduced glutathione + S-Sulfo-L-cysteine -> L-Cysteine + Oxidized glutathione + H+ + Sulfite in the cytosol. S-sulfo-L-cysteine sulfite lyase, no gene assigned. MetaNetX MNXR104299.